L-ornithine biosynthesis I in an organism or community that the file does not name
Subsystem of myb71 (jotech/gapseq), a genome-scale metabolic model of an organism or community that the file does not name. It holds 4 reactions and 8 genes.

- 2-Oxoglutarate + N-Acetylornithine <-> L-Glutamate + 2-Acetamido-5-oxopentanoate in the cytosol. N2-Acetyl-L-ornithine:2-oxoglutarate aminotransferase (EC 2.6.1.11), encoded by MYb71_1_329 or MYb71_2_1769 or MYb71_3_144 or MYb71_3_57.
- L-Glutamate + Acetyl-CoA -> H+ + CoA + N-Acetyl-L-glutamate in the cytosol. Acetyl-CoA:L-glutamate N-acetyltransferase (EC 2.3.1.1), encoded by MYb71_1_2406 or MYb71_1_2430.
- ATP + N-Acetyl-L-glutamate <-> ADP + n-acetylglutamyl-phosphate in the cytosol. ATP:N-acetyl-L-glutamate 5-phosphotransferase (EC 2.7.2.8), encoded by MYb71_1_2048.
- Phosphate + NADP + 2-Acetamido-5-oxopentanoate <-> H+ + NADPH + n-acetylglutamyl-phosphate in the cytosol. N-acetyl-L-glutamate-5-semialdehyde:NADP+ 5-oxidoreductase (phosphrylating) (EC 1.2.1.38), encoded by MYb71_1_885.

Genes: MYb71_1_2406, MYb71_1_2430, MYb71_1_329, MYb71_2_1769, MYb71_3_144, MYb71_3_57, MYb71_1_2048, MYb71_1_885